Cardiolipin Biosynthesis CL(18:1(9Z)/20:4(5Z,8Z,11Z,14Z)/20:2(11Z,14Z)/20:3(11Z,14Z,17Z)) (SMP0215644)

Organism: Homo sapiens
Category: Metabolic

Reactions among these elements
1. Dihydroxyacetone phosphate + NADH => Glycerol 3-phosphate + NAD; catalysed by Glycerol-3-phosphate dehydrogenase [NAD(+)], cytoplasmic (GPD1)
2. Oleoyl-CoA + Glycerol 3-phosphate => Coenzyme A + LysoPA(18:1(9Z)/0:0); catalysed by Glycerol-3-phosphate acyltransferase (GPAM), glycerol-3-phosphate acyltransferase
3. LysoPA(18:1(9Z)/0:0) + Arachidonyl-CoA => PA(18:1(9Z)/20:4(5Z,8Z,11Z,14Z)) + Coenzyme A; catalysed by 1-Acyl-sn-glycerol-3-phosphate acyltransferase epsilon (AGPAT5)
4. Cytidine triphosphate + PA(18:1(9Z)/20:4(5Z,8Z,11Z,14Z)) => Pyrophosphate + CDP-DG(18:1(9Z)/20:4(5Z,8Z,11Z,14Z)); catalysed by Phosphatidate cytidylyltransferase 2 (CDS2)
5. CDP-DG(18:1(9Z)/20:4(5Z,8Z,11Z,14Z)) + Glycerol 3-phosphate => PGP(18:1(9Z)/20:4(5Z,8Z,11Z,14Z)) + Cytidine monophosphate; catalysed by CDP-diacylglycerol--glycerol-3-phosphate 3-phosphatidyltransferase, mitochondrial (PGS1)

Proteins
Glycerol-3-phosphate dehydrogenase [NAD(+)], cytoplasmic (GPD1, P21695); 1-Acyl-sn-glycerol-3-phosphate acyltransferase epsilon (AGPAT5, Q9NUQ2); Phosphatidate cytidylyltransferase 2 (CDS2, O95674); CDP-diacylglycerol--glycerol-3-phosphate 3-phosphatidyltransferase, mitochondrial (PGS1, Q32NB8); Phosphatidylglycerophosphatase and protein-tyrosine phosphatase 1 (PTPMT1, Q8WUK0); Cardiolipin synthase (CRLS1, Q9UJA2); Glycerol-3-phosphate acyltransferase

Genes in the diagram
GPAM

Metabolites
Arachidonyl-CoA; CDP-DG(18:1(9Z)/20:4(5Z,8Z,11Z,14Z)); Coenzyme A; Cytidine monophosphate; Cytidine triphosphate; Dihydroxyacetone phosphate; Glycerol 3-phosphate; Hydrogen Ion; LysoPA(18:1(9Z)/0:0); NAD; NADH; Oleoyl-CoA; PA(18:1(9Z)/20:4(5Z,8Z,11Z,14Z)); PG(16:0/16:0); PGP(18:1(9Z)/20:4(5Z,8Z,11Z,14Z)); Phosphate; Pyrophosphate; Water

Summary
Cardiolipin (CL) is an important component of the inner mitochondrial membrane where it constitutes about 20% of the total lipid composition. It is essential for the optimal function of numerous enzymes that are involved in mitochondrial energy metabolism (Wikipedia). Cardiolipin biosynthesis occurs mainly in the mitochondria, but there also exists an alternative synthesis route for CDP-diacylglycerol that takes place in the endoplasmic reticulum. This second route may supplement this pathway. All membrane-localized enzymes are coloured dark green in the image. First, dihydroxyacetone phosphate (or glycerone phosphate) from glycolysis is used by the cytosolic enzyme glycerol-3-phosphate dehydrogenase [NAD(+)] to synthesize sn-glycerol 3-phosphate. Second, the mitochondrial outer membrane enzyme glycerol-3-phosphate acyltransferase esterifies an acyl-group to the sn-1 position of sn-glycerol 3-phosphate to form 1-acyl-sn-glycerol 3-phosphate (lysophosphatidic acid or LPA). Third, the enzyme 1-acyl-sn-glycerol-3-phosphate acyltransferase converts LPA into phosphatidic acid (PA or 1,2-diacyl-sn-glycerol 3-phosphate) by esterifying an acyl-group to the sn-2 position of the glycerol backbone. PA is then transferred to the inner mitochondrial membrane to continue cardiolipin synthesis. Fourth, magnesium-dependent phosphatidate cytidylyltransferase catalyzes the conversion of PA into CDP-diacylglycerol. Fifth, CDP-diacylglycerol--glycerol-3-phosphate 3-phosphatidyltransferase synthesizes phosphatidylglycerophosphate (PGP). Sixth, phosphatidylglycerophosphatase and protein-tyrosine phosphatase dephosphorylates PGP to form phosphatidylglycerol (PG). Last, cardiolipin synthase catalyzes the synthesis of cardiolipin by transferring a phosphatidyl group from a second CDP-diacylglycerol to PG. It requires a divalent metal cation cofactor.

References
PMID 16678169, PMID 21173190, PMID 22409430, PMID 18238778, PMID 24549054, PMID 7772607, PMID 14702039, PMID 17974005